De Novo Triacylglycerol Biosynthesis TG(22:0/21:0/a-13:0) (SMP0036265, PW037167)

Organism: Homo sapiens
Category: Metabolic

Description
A triglyceride (TG, triacylglycerol, TAG, or triacylglyceride) is an ester derived from glycerol and three fatty acids. Triglycerides are the main constituents of body fat in humans and other animals, as well as vegetable fat. They are also present in the blood to enable the bidirectional transference of adipose fat and blood glucose from the liver, and are a major component of human skin oils. (Wikipedia) De novo biosynthesis of triglycerides is also known as the phosphatidic acid pathway, and it is mainly associated with the liver and adipose tissue. All membrane-localized enzymes are coloured dark green in the image. First, dihydroxyacetone phosphate (or glycerone phosphate) from glycolysis is used by the cytosolic enzyme glycerol-3-phosphate dehydrogenase [NAD(+)] to synthesize sn-glycerol 3-phosphate. Second, the mitochondrial outer membrane enzyme glycerol-3-phosphate acyltransferase esterifies an acyl-group to the sn-1 position of sn-glycerol 3-phosphate to form 1-acyl-sn-glycerol 3-phosphate (lysophosphatidic acid or LPA). The next three steps are localized to the endoplasmic reticulum membrane. The enzyme 1-acyl-sn-glycerol-3-phosphate acyltransferase converts LPA into phosphatidic acid (1,2-diacyl-sn-glycerol 3-phosphate) by esterifying an acyl-group to the sn-2 position of the glycerol backbone. Next, magnesium-dependent phosphatidate phosphatase catalyzes the conversion of phosphatidic acid into diacylglycerol. Last, the enzyme diacylglycerol O-acyltransferase synthesizes triacylglycerol from diacylglycerol and a fatty acyl-CoA.

Proteins
Glycerol-3-phosphate acyltransferase 1, mitochondrial (GPAM, Q9HCL2); Glycerol-3-phosphate dehydrogenase [NAD(+)], cytoplasmic (GPD1, P21695); 1-acyl-sn-glycerol-3-phosphate acyltransferase alpha (AGPAT1, Q99943); Diacylglycerol O-acyltransferase 1 (DGAT1, O75907); Phosphatidate phosphatase LPIN1 (LPIN1, Q14693)

Metabolites
Anteisotridecanoyl-CoA; Coenzyme A; DG(22:0/21:0/0:0); Dihydroxyacetone phosphate; Docosanoyl-CoA; Glycerol 3-phosphate; Heneicosanoyl-CoA; Hydrogen Ion; LPA(22:0/0:0); NAD; NADH; PA(22:0/21:0); Phosphate; TG(22:0/21:0/a-13:0); Water

Steps
1. NADH + Dihydroxyacetone phosphate + Hydrogen Ion => NAD + Glycerol 3-phosphate; catalyst: Glycerol-3-phosphate dehydrogenase [NAD(+)], cytoplasmic (GPD1)
2. Docosanoyl-CoA + Glycerol 3-phosphate => Coenzyme A + LPA(22:0/0:0); catalyst: Glycerol-3-phosphate acyltransferase 1, mitochondrial (GPAM)
3. Heneicosanoyl-CoA + LPA(22:0/0:0) => Coenzyme A + PA(22:0/21:0); catalyst: 1-acyl-sn-glycerol-3-phosphate acyltransferase alpha (AGPAT1)
4. PA(22:0/21:0) + Water => DG(22:0/21:0/0:0) + Phosphate; catalyst: Phosphatidate phosphatase LPIN1 (LPIN1)
5. DG(22:0/21:0/0:0) + Anteisotridecanoyl-CoA => TG(22:0/21:0/a-13:0) + Coenzyme A; catalyst: Diacylglycerol O-acyltransferase 1 (DGAT1)

Linked pathways
Glycolysis via Dihydroxyacetone phosphate

References
PMID 18238778, PMID 21873652, PMID 16214399, PMID 8944226, PMID 24549054, PMID 7772607, PMID 14702039, PMID 17974005